One subsystem of Lactobacillus diolivorans DSM 14421 (Tjmoutinho/Lactobacillus), a genome-scale metabolic model of Lentilactobacillus diolivorans DSM 14421: 9 reactions and 14 genes.
The model file names no subsystems; reactions are grouped by the subsystem or pathway that their identifiers have in BiGG, VMH, KEGG or MetaCyc, so a group may be only a fragment of its pathway.

1. (S)-2-Methyl-3-oxopropanoyl-CoA:pyruvate carboxyltransferase, EC 2.1.3.1
   Pyruvate + D-methylmalonyl-CoA <-> Oxaloacetate + Propionyl-CoA  (cytosol)
   Genes: 1423739_._3_._peg_._690

2. Malonyl-CoA:pyruvate carboxytransferase, EC 2.1.3.1
   Pyruvate + Malonyl-CoA <-> Acetyl-CoA + Oxaloacetate  (cytosol)
   Genes: 1423739_._3_._peg_._690

3. propanoyl-CoA:phosphate propanoyltransferase, EC 2.3.1.-, 2.3.1.222, 2.3.1.8
   Phosphate + Propionyl-CoA <-> CoA + Propionyl phosphate  (cytosol)
   Genes: 1423739_._3_._peg_._1042

4. ATP:propanoate phosphotransferase, EC 2.7.2.1, 2.7.2.15
   ATP + Propionate <-> ADP + Propionyl phosphate  (cytosol)
   Genes: 1423739_._3_._peg_._2066 or 1423739_._3_._peg_._2249 or 1423739_._3_._peg_._524

5. Propane-1,2-diol hydro-lyase, EC 4.2.1.28
   1,2-Propanediol -> H2O + Propanal  (cytosol)
   Genes: 1423739_._3_._peg_._2051 or 1423739_._3_._peg_._2053 or 1423739_._3_._peg_._2052

6. Propane-1,3-diol:NAD+ 1-oxidoreductase, EC 1.1.1.1, 1.1.1.202
   NADH + H+ + Propanal <-> NAD + Optal  (cytosol)
   Genes: 1423739_._3_._peg_._384

7. 3-oxopropanoate:NADP+ oxidoreductase (CoA-malonylating), EC 1.2.1.-, 1.2.1.18, 1.2.1.75
   NADP + CoA + 3-Oxopropanoate <-> NADPH + H+ + Malonyl-CoA  (cytosol)
   Genes: 1423739_._3_._peg_._1790

8. 2-Hydroxybutyrate:NAD+ oxidoreductase, EC 1.1.1.27
   NAD + 2-Hydroxybutyrate <-> NADH + H+ + 2-Oxobutyrate  (cytosol)
   Genes: 1423739_._3_._peg_._2199 or 1423739_._3_._peg_._2426 or 1423739_._3_._peg_._569 or 1423739_._3_._peg_._812

9. propanoyl-CoA:formate C-propanoyltransferase, EC 2.3.1.-, 2.3.1.54
   CoA + 2-Oxobutyrate -> Formate + Propionyl-CoA  (cytosol)

Genes: 1423739_._3_._peg_._690, 1423739_._3_._peg_._2051, 1423739_._3_._peg_._2053, 1423739_._3_._peg_._2052, 1423739_._3_._peg_._1790, 1423739_._3_._peg_._1042, 1423739_._3_._peg_._2066, 1423739_._3_._peg_._2249, 1423739_._3_._peg_._524, 1423739_._3_._peg_._384, 1423739_._3_._peg_._2199, 1423739_._3_._peg_._2426, 1423739_._3_._peg_._569, 1423739_._3_._peg_._812

Subsystem: Propanoate metabolism